One subsystem of Path2Models BMID000000142179, a genome-scale metabolic model of Propionibacterium acidipropionici (strain ATCC 4875 / DSM 20272 / JCM 6432 / NBRC 12425 / NCIMB 8070): 4 reactions and 2 genes.
The model assigns no subsystems; reactions are grouped by the KEGG pathway of their KEGG reaction, so a group may be only a fragment of its pathway. Arrows are two-way because the pipeline did not curate directions.

- H(+) + NADH(2-) + trans-3-Chloroallyl aldehyde <-> 3-chloroprop-2-en-1-ol + NAD(+) in the intracellular. trans-3-Chloro-2-propene-1-ol:NAD+ oxidoreductase (EC 1.1.1.1), encoded by PACID_06750.
- H(+) + NADH(2-) + cis-3-Chloroallyl aldehyde <-> cis-3-chloroprop-2-en-1-ol + NAD(+) in the intracellular. cis-3-chloro-2-propene-1-ol:NAD+ oxidoreductase (EC 1.1.1.1), encoded by PACID_06750.
- 4 H(+) + 3 Cl(-) + glyoxylate + NAD(+) <-> H(+) + NADH(2-) + trichloroethene + H2O + dioxygen in the intracellular. toluene dioxygenase (EC 1.14.12.11), encoded by PACID_22490.
- 5 H(+) + 2 formate + 3 Cl(-) + NAD(+) <-> H(+) + NADH(2-) + trichloroethene + 2 H2O + dioxygen in the intracellular. toluene dioxygenase (EC 1.14.12.11), encoded by PACID_22490.

Genes: PACID_06750, PACID_22490

Subsystem: Chloroalkane and chloroalkene degradation